One subsystem of AGORA 1.03 Shigella dysenteriae Sd197, a genome-scale metabolic model of Shigella dysenteriae Sd197: 36 reactions and 39 genes.

1. 1-Pyrroline-4-hydroxy-2-carboxylate aminohydrolase (decyclizing)
   1-Pyrroline-4-hydroxy-2-carboxylate + H2O + H+ <=> 2,5-Dioxopentanoate + Ammonium  (cytosol)
   Genes: g.231.peg.2890

2. 5-deoxyadenosine nuclosidase
   5-Deoxyadenosine + H2O => 5-deoxyribose + Adenine  (cytosol)

3. Trans-aconitate methyltransferase, EC 2.1.1.144
   trans-Aconitate + S-Adenosyl-L-methionine => E-3-carboxy-2-pentenedioate 6-methyl ester + S-Adenosyl-L-homocysteine  (cytosol)
   Genes: g.231.peg.1103

4. acetylornithine transaminase, EC 2.6.1.11
   N(2)-acetyl-L-ornithine + 2-Oxoglutarate <=> 2-acetamido-5-oxopentanoate + L-glutamate(1-)  (cytosol)
   Genes: 300267.13.peg.4176

5. glutamate 5-kinase, EC 2.7.2.11
   ATP + L-glutamate(1-) => ADP + L-Glutamate 5-phosphate  (cytosol)
   Genes: 300267.13.peg.559

6. Glutamate-5-semialdehyde dehydrogenase, reversible
   L-Glutamate 5-phosphate + H+ + NADPH <=> L-Glutamate 5-semialdehyde + NADP+ + phosphate  (cytosol)
   Genes: 300267.13.peg.558

7. ornithine transacetylase, EC 2.3.1.35
   N(2)-acetyl-L-ornithine + L-glutamate(1-) <=> N-acetyl-L-glutamate(2-) + Ornithine  (cytosol)
   Genes: 300267.13.peg.4481

8. acetylglutamate kinase, EC 2.7.2.8
   N-acetyl-L-glutamate(2-) + ATP => N-acetyl-L-gamma-glutamyl phosphate(3-) + ADP  (cytosol)
   Genes: 300267.13.peg.4483

9. putative succinylornthine synthesis (hypothetical reaction)
   Ornithine + Succinate => H2O + N2-Succinyl-L-ornithine  (cytosol)

10. Succinylornithine transaminase, EC 2.6.1.81
   2-Oxoglutarate + N2-Succinyl-L-ornithine => L-glutamate(1-) + N2-Succinyl-L-glutamate 5-semialdehyde  (cytosol)
   Genes: g.231.peg.519 or g.231.peg.627 or g.231.peg.274

11. Succinylglutamic semialdehyde dehydrogenase, EC 1.2.1.71
   H2O + NAD+ + N2-Succinyl-L-glutamate 5-semialdehyde => 2 H+ + NADH + N2-Succinyl-L-glutamate  (cytosol)
   Genes: g.231.peg.124

12. Succinylglutamate desuccinylase, EC 3.5.1.96
   H2O + N2-Succinyl-L-glutamate => L-glutamate(1-) + Succinate  (cytosol)
   Genes: (g.231.peg.899 or g.231.peg.967) or (g.231.peg.967 or g.231.peg.899)

13. N-succinyl-L-ornithine transcarbamylase
   Carbamoyl phosphate + N2-Succinyl-L-ornithine => phosphate + N-succinyl-L-citrulline  (cytosol)

14. N-succinyl-L-citrulline desuccinylase (spontaneous)
   H2O + N-succinyl-L-citrulline => L-citrulline + H+ + Succinate  (cytosol)

15. Adenosylmethionine Decarboxylase, EC 4.1.1.50
   S-Adenosyl-L-methionine + H+ => S-Adenosylmethioninamine + CO2  (cytosol)

16. allophanate hydrolase, EC 3.5.1.54
   Allophanate + H2O + 3 H+ => 2 CO2 + 2 Ammonium  (cytosol)
   Genes: g.231.peg.5060 and g.231.peg.5742

17. arginine decarboxylase, EC 4.1.1.19
   L-argininium(1+) + H+ => agmatinium(2+) + CO2  (cytosol)
   Genes: g.231.peg.4849 or g.231.peg.3822

18. agmatinase, EC 3.5.3.11
   agmatinium(2+) + H2O => Putrescine + Urea  (cytosol)
   Genes: g.231.peg.3225

19. Putrescine Transaminase, EC 2.6.1.29, 2.6.1.82
   2-Oxoglutarate + Putrescine => 4-Aminobutanal + L-glutamate(1-)  (cytosol)
   Genes: g.231.peg.3672 or g.231.peg.3283

20. Arginine succinyltransferase, EC 2.3.1.109
   L-argininium(1+) + Succinyl-CoA => CoA + H+ + N2-Succinyl-L-arginine  (cytosol)
   Genes: g.231.peg.479

21. Succinylarginine dihydrolase, EC 3.5.3.23
   2 H2O + 2 H+ + N2-Succinyl-L-arginine => CO2 + 2 Ammonium + N2-Succinyl-L-ornithine  (cytosol)
   Genes: g.231.peg.765

22. Carbamate kinase
   ATP + CO2 + Ammonium => ADP + Carbamoyl phosphate + 2 H+  (cytosol)
   Genes: g.231.peg.2157 or g.231.peg.2247

23. N-acetylornithine carbamoyltransferase
   N(2)-acetyl-L-ornithine + Carbamoyl phosphate => N-Acetyl-L-citrulline + phosphate  (cytosol)
   Genes: 300267.13.peg.5038

24. L-Erythro-4-Hydroxyglutamate:2-Oxoglutarate Aminotransferase, EC 2.6.1.23
   2-Oxoglutarate + erythro-4-hydroxy-L-glutamate(1-) => 4-hydroxy-2-oxoglutarate(2-) + L-glutamate(1-)  (cytosol)
   Genes: g.231.peg.2299

25. 2-dehydro-3-deoxy-phosphogluconate aldolase, EC 4.1.3.16, 4.1.3.42
   4-hydroxy-2-oxoglutarate(2-) <=> glyoxylate + pyruvate  (cytosol)
   Genes: (g.231.peg.71 and g.231.peg.71) or g.231.peg.71

26. gamma-glutamyl-gamma aminobutyric acid dehydrogenase, EC 1.2.1.-
   gamma-glutamyl-gamma-butyraldehyde + H2O + NADP+ <=> gamma-glutamyl-gamma aminobutyric acid + 2 H+ + NADPH  (cytosol)
   Genes: (g.231.peg.1842 or g.231.peg.1281) or g.231.peg.3570

27. Gamma-glutamyl-gamma aminobutyric acid dehydrogenase, NAD
   gamma-glutamyl-gamma-butyraldehyde + H2O + NAD+ <=> gamma-glutamyl-gamma aminobutyric acid + 2 H+ + NADH  (cytosol)
   Genes: (g.231.peg.1281 or g.231.peg.1842) or g.231.peg.3570

28. methylthioadenosine nucleosidase, EC 3.2.2.16, 3.2.2.9
   5-Methylthioadenosine + H2O => 5-Methylthio-D-ribose + Adenine  (cytosol)
   Genes: g.231.peg.1470 and g.231.peg.1470

29. L-ProlineNADP+ 5-oxidoreductase
   NADP+ + L-proline <=> 1-Pyrroline-5-carboxylate + 2 H+ + NADPH  (cytosol)
   Genes: 300267.13.peg.418

30. L-ProlineNAD+ 5-Oxidoreductase, EC 1.5.1.2, 1.5.99.8
   NAD+ + L-proline => 1-Pyrroline-5-carboxylate + 2 H+ + NADH  (cytosol)
   Genes: g.231.peg.3173

31. Proline Dehydrogenase, EC 1.5.-.-, 1.5.99.8
   FAD + L-proline => 1-Pyrroline-5-carboxylate + FADH2 + H+  (cytosol)
   Genes: g.231.peg.179 or g.231.peg.286 or g.231.peg.428

32. Proline dehydrogenase (trans-4-Hydroxy-L-proline)
   trans-4-hydroxy-L-proline + FAD <=> L-1-Pyrroline-3-hydroxy-5-carboxylate + FADH2 + H+  (cytosol)
   Genes: g.231.peg.286 or g.231.peg.428 or g.231.peg.179

33. Glutathionylspermidine amidase, EC 3.5.1.-, 3.5.1.78
   Glutathionylspermidine + H2O => Reduced glutathione + Spermidine  (cytosol)
   Genes: g.231.peg.2895

34. Glutathionylspermidine synthetase, EC 6.3.1.8, 6.3.1.9
   ATP + Reduced glutathione + Spermidine => ADP + Glutathionylspermidine + H+ + phosphate  (cytosol)
   Genes: g.231.peg.2895

35. Spermidine acetyltransferase, EC 2.3.1.57
   Acetyl-CoA + Spermidine => N(1)-acetylspermidinium(2+) + CoA + H+  (cytosol)
   Genes: g.231.peg.632 or g.231.peg.855

36. Spermidine acetyltransferase (N8), EC 2.3.1.57, 2.6.1.29
   Acetyl-CoA + Spermidine => CoA + H+ + N(8)-acetylspermidinium(2+)  (cytosol)
   Genes: g.231.peg.855 or g.231.peg.632

Genes: g.231.peg.2890, 300267.13.peg.4483, 300267.13.peg.5038, g.231.peg.1103, 300267.13.peg.4176, g.231.peg.3225, g.231.peg.5060, g.231.peg.5742, g.231.peg.4849, g.231.peg.3822, g.231.peg.479, g.231.peg.2157, g.231.peg.2247, g.231.peg.71, g.231.peg.2299, 300267.13.peg.558, g.231.peg.1842, g.231.peg.1281, g.231.peg.3570, 300267.13.peg.559, g.231.peg.2895, g.231.peg.1470, 300267.13.peg.4481, 300267.13.peg.418, g.231.peg.3173, g.231.peg.179, g.231.peg.286, g.231.peg.428, g.231.peg.3672, g.231.peg.3283, g.231.peg.765, g.231.peg.899, g.231.peg.967, g.231.peg.124, g.231.peg.519, g.231.peg.627, g.231.peg.274, g.231.peg.632, g.231.peg.855

Subsystem: Arginine and proline metabolism